D-Glutamine and D-glutamate metabolism in Burkholderia ambifaria (strain ATCC BAA-244 / AMMD)
Subsystem of Path2Models BMID000000141791, a genome-scale metabolic model of Burkholderia ambifaria (strain ATCC BAA-244 / AMMD). It holds 7 reactions and 25 genes.
The model assigns no subsystems; reactions are grouped by the KEGG pathway of their KEGG reaction, so a group may be only a fragment of its pathway. Arrows are two-way because the pipeline did not curate directions.

reaction | equation | compartment | EC | gene rule | PMID
MNXR32746_i: L-Glutamine amidohydrolase | H2O + L-glutamine zwitterion ⇌ NH4(+) + L-glutamate | intracellular | 1.4.1.13, 1.4.7.1, 3.5.1.2, 3.5.1.38, 4.3.3.6, 6.3.5.4, 6.3.5.5 | Bamb_4370 or Bamb_2186 or Bamb_2201 or Bamb_3041 or Bamb_4278 or MetaCyc_GH48_4657_MONOMER or MetaCyc_GH48_1746_MONOMER or MetaCyc_GH48_4288_MONOMER or MetaCyc_GH48_4441_MONOMER or MetaCyc_GH48_334_MONOMER or MetaCyc_GH48_335_MONOMER or MetaCyc_GH48_611_MONOMER or MetaCyc_GH48_1203_MONOMER or MetaCyc_GH48_1205_MONOMER | -
MNXR32818_i: L-glutamate:NAD+ oxidoreductase (deaminating) | H2O + NAD(+) + L-glutamate ⇌ H(+) + NADH(2-) + NH4(+) + 2-oxoglutarate | intracellular | 1.4.1.2, 1.4.1.3, 1.4.1.4 | Bamb_4077 or Bamb_0563 or Bamb_0322 or Bamb_5966 or MetaCyc_GH48_4148_MONOMER | -
MNXR33333_i: L-Glutamate:NADP+ oxidoreductase (deaminating) | H2O + NADP(+) + L-glutamate ⇌ H(+) + NH4(+) + 2-oxoglutarate + NADPH | intracellular | 1.4.1.13, 1.4.1.2, 1.4.1.3, 1.4.1.4 | Bamb_0563 or Bamb_0322 or Bamb_4077 or Bamb_5966 or MetaCyc_GH48_335_MONOMER or MetaCyc_GH48_611_MONOMER | -
MNXR6613_i: D-Glutamine amidohydrolase | NH4(+) + D-glutamate ⇌ D-glutamine + H2O | intracellular | 3.5.1.2, 3.5.1.35, 3.5.1.38 | Bamb_4370 | -
MNXR31606_i: glutamate racemase | L-glutamate ⇌ D-glutamate | intracellular | 5.1.1.3 | Bamb_2235 or MetaCyc_GH48_2294_MONOMER | -
MNXR5205_i: UDP-N-acetylmuramoyl-L-alanine:D-glutamate ligase(ADP-forming) | H(+) + ADP + phosphate + UDP-N-acetylmuramoyl-L-alanyl-D-glutamate(4-) ⇌ UDP-N-acetylmuramoyl-L-alaninate(3-) + ATP + D-glutamate | intracellular | 6.3.2.9 | Bamb_0461 or MetaCyc_GH48_480_MONOMER | -
MNXR55986_i: UDP-N-acetylmuramate:L-alanine ligase (ADP-forming) | H(+) + UDP-N-acetylmuramoyl-L-alaninate(3-) + ADP + phosphate ⇌ ATP + L-alanine zwitterion + UDP-N-acetyl-alpha-D-muramate | intracellular | 6.3.2.8 | Bamb_0464 or MetaCyc_GH48_483_MONOMER | -

Genes: Bamb_4077, Bamb_0563, Bamb_0322, Bamb_5966, MetaCyc_GH48_4148_MONOMER, MetaCyc_GH48_335_MONOMER, MetaCyc_GH48_611_MONOMER, Bamb_4370, Bamb_2186, Bamb_2201, Bamb_3041, Bamb_4278, MetaCyc_GH48_4657_MONOMER, MetaCyc_GH48_1746_MONOMER, MetaCyc_GH48_4288_MONOMER, MetaCyc_GH48_4441_MONOMER, MetaCyc_GH48_334_MONOMER, MetaCyc_GH48_1203_MONOMER, MetaCyc_GH48_1205_MONOMER, Bamb_0464, MetaCyc_GH48_483_MONOMER, Bamb_0461, MetaCyc_GH48_480_MONOMER, Bamb_2235, MetaCyc_GH48_2294_MONOMER